Pathway: Pyruvate metabolism - Salmonella enterica subsp. enterica serovar Heidelberg B182
KEGG pathway shb00620
Organism: Salmonella enterica subsp. enterica serovar Heidelberg B182 (Prokaryotes > Bacteria > Enterobacteria > Salmonella)
Derived from the reference map by orthology, which does not show that the pathway is active here.
Class: Metabolism > Carbohydrate metabolism

Pyruvate oxidation, pyruvate => acetyl-CoA (module M00307, complete in this genome)
Step 1: Pyruvate + Thiamin diphosphate => 2-(alpha-Hydroxyethyl)thiamine diphosphate. Pyruvate + Thiamin diphosphate <=> 2-(alpha-Hydroxyethyl)thiamine diphosphate + CO2 (R00014, EC 1.2.4.1). Catalysed by pyruvate dehydrogenase E1 component: SU5_0787.
Step 2: 2-(alpha-Hydroxyethyl)thiamine diphosphate + Enzyme N6-(lipoyl)lysine <=> [Dihydrolipoyllysine-residue acetyltransferase] S-acetyldihydrolipoyllysine + Thiamin diphosphate (R03270, EC 1.2.4.1). Catalysed by pyruvate dehydrogenase E1 component: SU5_0787.
Step 3: [Dihydrolipoyllysine-residue acetyltransferase] S-acetyldihydrolipoyllysine <=> Acetyl-CoA + Enzyme N6-(dihydrolipoyl)lysine. Acetyl-CoA + Enzyme N6-(dihydrolipoyl)lysine <=> CoA + [Dihydrolipoyllysine-residue acetyltransferase] S-acetyldihydrolipoyllysine (R02569, EC 2.3.1.12). Catalysed by pyruvate dehydrogenase E2 component (dihydrolipoyllysine-residue acetyltransferase): SU5_0788.
  Alternative to steps 1-3: Pyruvate => Acetyl-CoA. Pyruvate + CoA + NAD+ <=> Acetyl-CoA + CO2 + NADH + H+ (R00209, EC 1.2.1.104). Catalysed by pyruvate dehydrogenase E1 component: SU5_0787; dihydrolipoyl dehydrogenase: SU5_0789; pyruvate dehydrogenase E2 component (dihydrolipoyllysine-residue acetyltransferase): SU5_0788. Alternatively: 2 Reduced ferredoxin + Acetyl-CoA + CO2 + 2 H+ <=> 2 Oxidized ferredoxin + Pyruvate + CoA (R01196, EC 1.2.7.1). Catalysed by pyruvate-ferredoxin/flavodoxin oxidoreductase: SU5_02262. Alternatively: Pyruvate + CoA + Oxidized flavodoxin <=> Acetyl-CoA + CO2 + Reduced flavodoxin (R10866, EC 1.2.8.1). Catalysed by pyruvate-ferredoxin/flavodoxin oxidoreductase: SU5_02262.
Step 4: Enzyme N6-(dihydrolipoyl)lysine <=> Enzyme N6-(lipoyl)lysine. Enzyme N6-(dihydrolipoyl)lysine + NAD+ <=> Enzyme N6-(lipoyl)lysine + NADH + H+ (R07618, EC 1.8.1.4). Catalysed by dihydrolipoyl dehydrogenase: SU5_0789.

Phosphate acetyltransferase-acetate kinase pathway, acetyl-CoA => acetate (module M00579, complete in this genome)
Step 1: Acetyl-CoA <=> Acetyl phosphate. Acetyl-CoA + Orthophosphate <=> CoA + Acetyl phosphate (R00230, EC 2.3.1.8). Catalysed by phosphotransacetylase: SU5_03067; phosphate acetyltransferase: SU5_02932.
Step 2: Acetyl phosphate <=> Acetate. ATP + Acetate <=> ADP + Acetyl phosphate (R00315, EC 2.7.2.1). Catalysed by acetate kinase: SU5_02931.

CAM (Crassulacean acid metabolism), dark (module M00168, complete in this genome)
Step 1: Phosphoenolpyruvate + CO2 => Oxaloacetate. Orthophosphate + Oxaloacetate <=> H2O + Phosphoenolpyruvate + CO2 (R00345, EC 4.1.1.31). Catalysed by phosphoenolpyruvate carboxylase: SU5_0211.
Step 2: Oxaloacetate <=> (S)-Malate. (S)-Malate + NAD+ <=> Oxaloacetate + NADH + H+ (R00342, EC 1.1.1.37). Catalysed by malate dehydrogenase: SU5_03843.

Further reactions
  (S)-Malate <=> Pyruvate + CO2. (S)-Malate + NADP+ <=> Pyruvate + CO2 + NADPH + H+ (R00216, EC 1.1.1.40). Catalysed by malate dehydrogenase (oxaloacetate-decarboxylating)(NADP+): SU5_03072.
  Pyruvate <=> Phosphoenolpyruvate. ATP + Pyruvate + H2O <=> AMP + Phosphoenolpyruvate + Orthophosphate (R00199, EC 2.7.9.2). Catalysed by pyruvate, water dikinase: SU5_01967.
  Phosphoenolpyruvate => Pyruvate. ATP + Pyruvate <=> ADP + Phosphoenolpyruvate (R00200, EC 2.7.1.40). Catalysed by pyruvate kinase: SU5_01995, SU5_02499.
  Acetyl phosphate => Acetate. Acetyl phosphate + H2O <=> Acetate + Orthophosphate (R00317, EC 3.6.1.7). Catalysed by acylphosphatase: SU5_01718.
  Acetyl-CoA + Formate <=> Pyruvate. Acetyl-CoA + Formate <=> CoA + Pyruvate (R00212, EC 2.3.1.54). Catalysed by formate C-acetyltransferase: SU5_01602, SU5_03735.
  Acetate <=> Acetyl adenylate. ATP + Acetate <=> Diphosphate + Acetyl adenylate (R00316, EC 6.2.1.1). Catalysed by acetyl-CoA synthetase: SU5_0348.
  Acetyl adenylate <=> Acetyl-CoA. Acetyl adenylate + CoA <=> AMP + Acetyl-CoA (R00236, EC 6.2.1.1). Catalysed by acetyl-CoA synthetase: SU5_0348.
  Acetyl-CoA => Acetoacetyl-CoA. 2 Acetyl-CoA <=> CoA + Acetoacetyl-CoA (R00238, EC 2.3.1.9). Catalysed by acetyl-CoA C-acetyltransferase: SU5_03509.
  Acetyl-CoA => (S)-Malate. (S)-Malate + CoA <=> Acetyl-CoA + H2O + Glyoxylate (R00472, EC 2.3.3.9). Catalysed by malate synthase: SU5_0258.
  (S)-Malate <=> Pyruvate. (S)-Malate + NAD+ <=> Pyruvate + CO2 + NADH + H+ (R00214, EC 1.1.1.38). Catalysed by malate dehydrogenase (oxaloacetate-decarboxylating): SU5_02179.
  Pyruvate => Acetate. Pyruvate + Ubiquinone + H2O <=> Acetate + Ubiquinol + CO2 (R03145, EC 1.2.5.1). Catalysed by pyruvate dehydrogenase (quinone): SU5_01566.
  Acetyl-CoA => Malonyl-CoA. ATP + Acetyl-CoA + HCO3- <=> ADP + Orthophosphate + Malonyl-CoA (R00742, EC 6.4.1.2). Catalysed by acetyl-CoA carboxylase, biotin carboxylase subunit: SU5_03864; acetyl-CoA carboxylase carboxyl transferase subunit alpha: SU5_0881; acetyl-CoA carboxylase carboxyl transferase subunit beta: SU5_02961; acetyl-CoA carboxylase biotin carboxyl carrier protein: SU5_03863.
  Acetyl-CoA => alpha-Isopropylmalate. alpha-Isopropylmalate + CoA <=> Acetyl-CoA + 3-Methyl-2-oxobutanoic acid + H2O (R01213, EC 2.3.3.13). Catalysed by 2-isopropylmalate synthase: SU5_0747.
  Pyruvate <=> (R)-Lactate. (R)-Lactate + Quinone <=> Pyruvate + Hydroquinone (R11591, EC 1.1.5.12). Catalysed by D-lactate dehydrogenase (quinone): SU5_02760.
  (R)-Lactate <=> Pyruvate. (R)-Lactate + NAD+ <=> Pyruvate + NADH + H+ (R00704, EC 1.1.1.28). Catalysed by D-lactate dehydrogenase (quinone): SU5_02760; D-lactate dehydrogenase: SU5_02259.
  Oxaloacetate <=> Phosphoenolpyruvate. ATP + Oxaloacetate <=> ADP + Phosphoenolpyruvate + CO2 (R00341, EC 4.1.1.49). Catalysed by phosphoenolpyruvate carboxykinase (ATP): SU5_03976.
  Phosphoenolpyruvate => Pyruvate. Nucleoside triphosphate + Pyruvate <=> NDP + Phosphoenolpyruvate (R02320, EC 2.7.1.40). Catalysed by pyruvate kinase: SU5_01995, SU5_02499.
  Oxaloacetate => Pyruvate. Oxaloacetate + 2 Sodium cation <=> Pyruvate + CO2 + 2 Sodium cation (R12212, EC 7.2.4.2). Catalysed by oxaloacetate decarboxylase (Na+ extruding) subunit alpha: SU5_01439, SU5_03836, SU5_0691; oxaloacetate decarboxylase (Na+ extruding) subunit gamma: SU5_01438, SU5_03837, SU5_0692; carboxybiotin decarboxylase: SU5_01440, SU5_03835, SU5_0690.
  (S)-Malate <=> Fumarate. (S)-Malate <=> Fumarate + H2O (R01082, EC 4.2.1.2). Catalysed by fumarate hydratase D: SU5_02005; fumarate hydratase, class I: SU5_02079, SU5_0375; fumarate hydratase subunit alpha: SU5_01434; fumarate hydratase subunit beta: SU5_01433; fumarate hydratase, class II: SU5_02080.
  Fumarate => Succinate. Quinone + Succinate <=> Hydroquinone + Fumarate (R02164, EC 1.3.5.1). Catalysed by succinate dehydrogenase flavoprotein subunit: SU5_0417; succinate dehydrogenase iron-sulfur subunit: SU5_0416; succinate dehydrogenase subunit C: SU5_0415; succinate dehydrogenase subunit D: SU5_0414.
  (S)-Lactate => Pyruvate. (S)-Lactate + 2 Ferricytochrome c <=> Pyruvate + 2 Ferrocytochrome c + 2 H+ (R00196, EC 1.1.2.3). Catalysed by L-lactate dehydrogenase (cytochrome): SU5_04171.
  Ethanol <=> Acetaldehyde. Ethanol + NADP+ <=> Acetaldehyde + NADPH + H+ (R00746, EC 1.1.1.2). Catalysed by alcohol/geraniol dehydrogenase (NADP+): SU5_0534.
  Acetaldehyde <=> Acetyl-CoA. Acetaldehyde + CoA + NAD+ <=> Acetyl-CoA + NADH + H+ (R00228, EC 1.2.1.10). Catalysed by aldehyde dehydrogenase: SU5_03064; acetaldehyde dehydrogenase / alcohol dehydrogenase: SU5_02356.
  Acetaldehyde <=> Acetate. Acetaldehyde + NADP+ + H2O <=> Acetate + NADPH + H+ (R00711, EC 1.2.1.-). Catalysed by aldehyde dehydrogenase: SU5_04157.
  Ethanol <=> Acetaldehyde. Ethanol + NAD+ <=> Acetaldehyde + NADH + H+ (R00754, EC 1.1.1.1). Catalysed by alcohol dehydrogenase: SU5_0142; S-(hydroxymethyl)glutathione dehydrogenase / alcohol dehydrogenase: SU5_02239; alcohol dehydrogenase: SU5_03062; acetaldehyde dehydrogenase / alcohol dehydrogenase: SU5_02356; alcohol dehydrogenase, propanol-preferring: SU5_02180.
  (R)-S-Lactoylglutathione => (R)-Lactate. (R)-S-Lactoylglutathione + H2O <=> Glutathione + (R)-Lactate (R01736, EC 3.1.2.6). Catalysed by hydroxyacylglutathione hydrolase: SU5_01626, SU5_0904.
  (R)-Lactaldehyde <=> Methylglyoxal. (R)-Lactaldehyde + NAD+ <=> Methylglyoxal + NADH + H+ (R02527, EC 1.1.1.79). Catalysed by glyoxylate/hydroxypyruvate reductase: SU5_01763.
  (R)-S-Lactoylglutathione <=> Methylglyoxal. (R)-S-Lactoylglutathione <=> Glutathione + Methylglyoxal (R02530, EC 4.4.1.5). Catalysed by lactoylglutathione lyase: SU5_02049.

Other genes on the map
  SU5_02415: oxaloacetate tautomerase [K29029; EC 5.3.2.2]
  SU5_04122: 2-ketoaldonate reductase, broad specificity [K00090; EC 1.1.1.79, 1.1.1.81, 1.1.1.215]

Compounds on the reference map, across all species
Pyruvate; Acetyl-CoA; Acetate; Oxaloacetate; Succinate; Formate; Thiamin diphosphate; Phosphoenolpyruvate; Malonyl-CoA; Acetaldehyde; Fumarate; (S)-Malate; (S)-Lactate; Acetyl phosphate; (R)-Lactate; Acetoacetyl-CoA; (S)-Lactaldehyde; Ethanol; Methylglyoxal; (R)-Lactaldehyde; (R)-2-Hydroxybutane-1,2,4-tricarboxylate; (R)-2-Ethylmalate; alpha-Isopropylmalate; Acetylenedicarboxylate; (R)-S-Lactoylglutathione; 2-Hydroxyethylenedicarboxylate; 2-(alpha-Hydroxyethyl)thiamine diphosphate; Acetyl adenylate; 2-Propylmalate; Enzyme N6-(lipoyl)lysine; Enzyme N6-(dihydrolipoyl)lysine; [Dihydrolipoyllysine-residue acetyltransferase] S-acetyldihydrolipoyllysine

Modules complete in this genome
  Phosphate acetyltransferase-acetate kinase pathway, acetyl-CoA => acetate (M00579)
  CAM (Crassulacean acid metabolism), dark (M00168)
  Pyruvate oxidation, pyruvate => acetyl-CoA (M00307)

Related pathways
  Glycolysis / Gluconeogenesis; Citrate cycle (TCA cycle); Fatty acid biosynthesis; Alanine, aspartate and glutamate metabolism; Glycine, serine and threonine metabolism; Valine, leucine and isoleucine biosynthesis; Lysine biosynthesis; Glyoxylate and dicarboxylate metabolism; Propanoate metabolism; Butanoate metabolism; Nicotinate and nicotinamide metabolism
